Path2Models BMID000000141094: Glucosinolate biosynthesis
Organism: Burkholderia cepacia (strain J2315 / LMG 16656)
3 reactions and 3 genes.
The model assigns no subsystems; reactions are grouped by the KEGG pathway of their KEGG reaction, so a group may be only a fragment of its pathway. Arrows are two-way because the pipeline did not curate directions.

1. L-Valine:2-oxoglutarate aminotransferase (MNXR32586_i), EC 2.6.1.42, 2.6.1.6
   3-methyl-2-oxobutanoate + L-glutamate <=> L-valine zwitterion + 2-oxoglutarate  (intracellular)
   Genes: BCAL2844 or BCAL1927 or MetaCyc_GJI4_2899_MONOMER
   KEGG R01214

2. L-Isoleucine:2-oxoglutarate aminotransferase (MNXR31743_i), EC 2.6.1.42, 2.6.1.67
   2-oxoglutarate + L-isoleucine zwitterion <=> (S)-3-methyl-2-oxovalerate + L-glutamate  (intracellular)
   Genes: BCAL2844 or MetaCyc_GJI4_2899_MONOMER
   KEGG R02199

3. L-Leucine:2-oxoglutarate aminotransferase (MNXR31792_i), EC 2.6.1.42, 2.6.1.6, 2.6.1.67
   4-methyl-2-oxopentanoate + L-glutamate <=> L-leucine zwitterion + 2-oxoglutarate  (intracellular)
   Genes: BCAL2844 or MetaCyc_GJI4_2899_MONOMER
   KEGG R01090

Genes: BCAL2844, BCAL1927, MetaCyc_GJI4_2899_MONOMER